One subsystem of bin17.mdl (vicru93/Community-scale-metabolic-modelling-in-AD), a genome-scale metabolic model of an organism or community that the file does not name: 8 reactions.
The model file names no subsystems; reactions are grouped by the subsystem or pathway that their identifiers have in BiGG, VMH, KEGG or MetaCyc, so a group may be only a fragment of its pathway.

1. ATP:L-aspartate 4-phosphotransferase, EC 2.7.2.4
   ATP + L-Aspartate -> 4-Phospho-L-aspartate + ADP  (cytosol)
   Rhea 23779; KEGG R00480; MetaNetX MNXR96085

2. L-Aspartate-4-semialdehyde:NADP+ oxidoreductase (phosphorylating), EC 1.2.1.11
   NADPH + H+ + 4-Phospho-L-aspartate -> NADP + Phosphate + L-Aspartate4-semialdehyde  (cytosol)
   Rhea 24287; KEGG R02291; MetaNetX MNXR96039

3. O-phospho-L-serine phosphohydrolase, EC 3.1.3.3
   H2O + phosphoserine -> Phosphate + L-Serine  (cytosol)
   Rhea 21209, 21211; KEGG R00582; MetaNetX MNXR103260

4. 5,10-Methylenetetrahydrofolate:glycine hydroxymethyltransferase, EC 2.1.2.1
   L-Serine + Tetrahydrofolate -> 5-10-Methylenetetrahydrofolate + H2O + Glycine  (cytosol)
   Rhea 15484; KEGG R00945; MetaNetX MNXR139018, MNXR141852

5. Succinyl-CoA:glycine C-succinyl-transferase(decarboxylating), EC 2.3.1.37
   Glycine + H+ + Succinyl-CoA -> CoA + CO2 + 5-Aminolevulinate  (cytosol)
   Rhea 12922, 12924; KEGG R00830; MetaNetX MNXR95695

6. L-threonine acetaldehyde-lyase (glycine-forming), EC 4.1.2.5
   Glycine + Acetaldehyde -> L-Threonine  (cytosol)
   Rhea 19628, 19626; KEGG R00751; MetaNetX MNXR104833

7. L-serine hydro-lyase [adding 1-C-(indol-3-yl)glycerol 3-phosphate; L-tryptophan and glyceraldehyde-3-phosphate-forming], EC 4.2.1.20
   L-Serine + Indoleglycerol phosphate -> H2O + L-Tryptophan + Glyceraldehyde3-phosphate  (cytosol)
   Rhea 10533, 10535; KEGG R02722; MetaNetX MNXR104343

8. S-Adenosyl-L-methionine:glycine N-methyltransferase, EC 2.1.1.156, 2.1.1.20, 2.1.1.162
   S-Adenosyl-homocysteine + H+ + Sarcosine -> S-Adenosyl-L-methionine + Glycine  (cytosol)
   Rhea 19938, 19940; KEGG R00367; MetaNetX MNXR100391

Subsystem: Glycine, serine and threonine metabolism